Polyketide sugar unit biosynthesis in Yarrowia lipolytica (strain CLIB 122 / E 150)
Subsystem of Path2Models BMID000000140996, a genome-scale metabolic model of Yarrowia lipolytica (strain CLIB 122 / E 150). It holds 1 reaction and 1 gene.
The model assigns no subsystems; reactions are grouped by the KEGG pathway of their KEGG reaction, so a group may be only a fragment of its pathway. Arrows are two-way because the pipeline did not curate directions.

1. dTDPglucose 4,6-hydro-lyase, EC 4.2.1.46
   H2O + dTDP-4-dehydro-6-deoxy-alpha-D-glucose <-> dTDP-alpha-D-glucose  (intracellular)
   Genes: YALI0D25080g
   KEGG R06513